Path2Models BMID000000141539: Carbon fixation in photosynthetic organisms
Organism: Desulfurococcus kamchatkensis (strain 1221n / DSM 18924)
16 reactions and 21 genes.
The model assigns no subsystems; reactions are grouped by the KEGG pathway of their KEGG reaction, so a group may be only a fragment of its pathway. Arrows are two-way because the pipeline did not curate directions.

1. D-fructose-1,6-bisphosphate D-glyceraldehyde-3-phosphate-lyase (glycerone-phosphate-forming) (MNXR2184_i), EC 4.1.2.13
   D-fructofuranose 1,6-bisphosphate(4-) ⇌ D-glyceraldehyde 3-phosphate + glycerone phosphate  (intracellular)
   Genes: fba or fbp or MetaCyc_GHYH_623_MONOMER

2. D-glyceraldehyde-3-phosphate aldose-ketose-isomerase (MNXR5115_i), EC 5.3.1.1
   glycerone phosphate ⇌ D-glyceraldehyde 3-phosphate  (intracellular)
   Genes: tpiA or MetaCyc_GHYH_1284_MONOMER

3. D-glyceraldehyde-3-phosphate:NAD+ oxidoreductase (phosphorylating) (MNXR2549_i), EC 1.2.1.12, 1.2.1.13, 1.2.1.59
   H(+) + NADH(2-) + 3-phosphonato-D-glyceroyl phosphate(4-) ⇌ D-glyceraldehyde 3-phosphate + NAD(+) + phosphate  (intracellular)
   Genes: DKAM_RS00890 or MetaCyc_GHYH_189_MONOMER

4. D-glyceraldehyde-3-phosphate:NADP+ oxidoreductase (phosphorylating) (MNXR2550_i), EC 1.2.1.13, 1.2.1.59
   H(+) + 3-phosphonato-D-glyceroyl phosphate(4-) + NADPH ⇌ NADP(+) + D-glyceraldehyde 3-phosphate + phosphate  (intracellular)
   Genes: DKAM_RS00890 or MetaCyc_GHYH_1496_MONOMER or MetaCyc_GHYH_189_MONOMER

5. (S)-Malate:NADP+ oxidoreductase(oxaloacetate-decarboxylating) (MNXR3471_i), EC 1.1.1.38, 1.1.1.39, 1.1.1.40, 4.1.1.3
   CO(2) + pyruvate + NADPH ⇌ NADP(+) + (S)-malate  (intracellular)

6. (S)-malate:NAD+ oxidoreductase (MNXR3464_i), EC 1.1.1.299, 1.1.1.37, 1.1.1.38
   H(+) + NADH(2-) + oxaloacetate ⇌ NAD(+) + (S)-malate  (intracellular)

7. (S)-malate:NAD+ oxidoreductase (decarboxylating) (MNXR3470_i), EC 1.1.1.38, 1.1.1.39, 1.1.1.40, 4.1.1.3
   NAD(+) + (S)-malate ⇌ NADH(2-) + CO(2) + pyruvate  (intracellular)

8. 3-phospho-D-glycerate carboxy-lyase (dimerizing; D-ribulose-1,5-bisphosphate-forming) (MNXR4589_i), EC 4.1.1.39
   2 H(+) + 2 3-phospho-D-glycerate ⇌ D-ribulose 1,5-bisphosphate(4-) + CO(2) + H2O  (intracellular)
   Genes: rbcL or MetaCyc_GHYH_1171_MONOMER

9. ATP:oxaloacetate carboxy-lyase (transphosphorylating;phosphoenolpyruvate-forming) (MNXR4383_i), EC 4.1.1.49
   CO(2) + ADP + phosphoenolpyruvate ⇌ ATP + oxaloacetate  (intracellular)
   Genes: DKAM_RS06720 or MetaCyc_GHYH_1424_MONOMER

10. L-Aspartate:2-oxoglutarate aminotransferase (MNXR32641_i), EC 2.6.1.1
   oxaloacetate + L-glutamate ⇌ 2-oxoglutarate + L-aspartate(1-)  (intracellular)
   Genes: DKAM_RS02245 or MetaCyc_GHYH_474_MONOMER or MetaCyc_GHYH_930_MONOMER

11. L-Alanine:2-oxoglutarate aminotransferase (MNXR32635_i), EC 2.6.1.2
   pyruvate + L-glutamate ⇌ 2-oxoglutarate + L-alanine zwitterion  (intracellular)
   Genes: DKAM_RS02245

12. phosphate:oxaloacetate carboxy-lyase (adding phosphate;phosphoenolpyruvate-forming) (MNXR4381_i), EC 4.1.1.31
   H(+) + oxaloacetate + phosphate ⇌ CO(2) + H2O + phosphoenolpyruvate  (intracellular)
   Genes: DKAM_RS06720

13. Sedoheptulose 1,7-bisphosphate D-glyceraldehyde-3-phosphate-lyase (MNXR2186_i), EC 4.1.2.-, 4.1.2.13
   D-erythrose 4-phosphate(2-) + glycerone phosphate ⇌ sedoheptulose 1,7-bisphosphate(4-)  (intracellular)
   Genes: fba or fbp

14. D-Fructose-1,6-bisphosphate 1-phosphohydrolase (MNXR39683_i), EC 3.1.3.11
   H2O + D-fructofuranose 1,6-bisphosphate(4-) ⇌ beta-D-fructofuranose 6-phosphate(2-) + phosphate  (intracellular)
   Genes: fbp or MetaCyc_GHYH_1285_MONOMER

15. ATP:3-phospho-D-glycerate 1-phosphotransferase (MNXR4189_i), EC 2.7.2.3
   3-phosphonato-D-glyceroyl phosphate(4-) + ADP ⇌ 3-phospho-D-glycerate + ATP  (intracellular)
   Genes: DKAM_RS00885 or MetaCyc_GHYH_188_MONOMER

16. D-ribose-5-phosphate aldose-ketose-isomerase (MNXR55894_i), EC 5.3.1.20, 5.3.1.6
   D-ribulose 5-phosphate(2-) ⇌ D-ribose 5-phosphate  (intracellular)
   Genes: rpiA or DKAM_RS06820 or MetaCyc_GHYH_470_MONOMER